B_thetaiotaomicron_VPI5482 (cumbof/muODE): L-lysine biosynthesis III
Organism: an organism or community that the file does not name
8 reactions and 6 genes.

reaction | equation | compartment | EC | gene rule | PMID
meso-2,6-diaminoheptanedioate carboxy-lyase (L-lysine-forming) | H+ + meso-2,6-Diaminopimelate => CO2 + L-Lysine | cytosol | 4.1.1.20 | NC_004663_1_1410 | -
ATP:L-aspartate 4-phosphotransferase | ATP + L-Aspartate <=> ADP + 4-Phospho-L-aspartate | cytosol | 2.7.2.4 | NC_004663_1_1411 or NC_004663_1_2462 | -
L-Aspartate-4-semialdehyde:NADP+ oxidoreductase (phosphorylating) | Phosphate + NADP + L-Aspartate4-semialdehyde <=> H+ + NADPH + 4-Phospho-L-aspartate | cytosol | 1.2.1.11 | NC_004663_1_3729 | -
L-Aspartate-4-semialdehyde hydro-lyase (adding pyruvate and cyclizing) | Pyruvate + L-Aspartate4-semialdehyde => H+ + H2O + (2S,4S)-4-Hydroxy-2,3,4,5-tetrahydrodipicolinate | cytosol | 4.3.3.7 | NC_004663_1_916 | -
2,3,4,5-Tetrahydrodipicolinate:NAD+ oxidoreductase | H+ + NADH + (2S,4S)-4-Hydroxy-2,3,4,5-tetrahydrodipicolinate => H2O + NAD + tetrahydrodipicolinate | cytosol | 1.17.1.8 | - | -
2,3,4,5-Tetrahydrodipicolinate:NADP+ oxidoreductase | H+ + NADPH + (2S,4S)-4-Hydroxy-2,3,4,5-tetrahydrodipicolinate => H2O + NADP + tetrahydrodipicolinate | cytosol | 1.17.1.8 | - | -
meso-2,6-diaminoheptanedioate:NADP+ oxidoreductase (deaminating) | H2O + NADP + meso-2,6-Diaminopimelate <=> H+ + NADPH + NH3 + L-2-Amino-6-oxopimelate | cytosol | 1.4.1.16 | NC_004663_1_2029 | -
rxn03012 | L-2-Amino-6-oxopimelate => H+ + H2O + tetrahydrodipicolinate | cytosol | 3.5.99.- | - | -